A KEGG organism pathway
Organism: Borreliella garinii NMJW1 (Prokaryotes > Bacteria > Spirochaetota > Borreliella)
Derived from the reference map by orthology, which does not show that the pathway is active here.

## Reaction sequence 1 (genes listed for only part of it)
Step 1: D-Fructose 6-phosphate <=> D-Mannose 6-phosphate. D-Mannose 6-phosphate <=> D-Fructose 6-phosphate (R00772, EC 5.3.1.8). Catalysed by mannose-6-phosphate isomerase: BgCN_0413.
Step 2: D-Mannose 6-phosphate <=> D-Mannose 1-phosphate (R01818, EC 5.4.2.8). Catalysed by phosphomannomutase: BgCN_0867.
Step 3: D-Mannose 1-phosphate => GDP-mannose. Reaction R00885. No gene is listed for this step.

## Further reactions
  D-Fructose 6-phosphate => D-Fructose 1,6-bisphosphate. ATP + D-Fructose 6-phosphate <=> ADP + D-Fructose 1,6-bisphosphate (R00756, EC 2.7.1.11). Catalysed by 6-phosphofructokinase 1: BgCN_0754.
  D-Fructose 6-phosphate <=> D-Fructose 1,6-bisphosphate. Diphosphate + D-Fructose 6-phosphate <=> Orthophosphate + D-Fructose 1,6-bisphosphate (R00764, EC 2.7.1.90). Catalysed by diphosphate-dependent phosphofructokinase: BgCN_0020.
  D-Fructose 1,6-bisphosphate <=> D-Glyceraldehyde 3-phosphate. D-Fructose 1,6-bisphosphate <=> Glycerone phosphate + D-Glyceraldehyde 3-phosphate (R01068, EC 4.1.2.13). Catalysed by fructose-bisphosphate aldolase, class II: BgCN_0458.
  D-Glyceraldehyde 3-phosphate <=> Glycerone phosphate (R01015, EC 5.3.1.1). Catalysed by triosephosphate isomerase (TIM): BgCN_0055.
  D-Fructose 1-phosphate <=> Glycerone phosphate + D-Glyceraldehyde (R02568, EC 4.1.2.13). Catalysed by fructose-bisphosphate aldolase, class II: BgCN_0458.
  D-Fructose 1-phosphate => D-Fructose 1,6-bisphosphate. ATP + D-Fructose 1-phosphate <=> ADP + D-Fructose 1,6-bisphosphate (R13203, EC 2.7.1.56). Catalysed by 1-phosphofructokinase: BgCN_0656.
  D-Fructose => D-Fructose 1-phosphate. Protein N(pi)-phospho-L-histidine + D-Fructose <=> Protein histidine + D-Fructose 1-phosphate (R03232, EC 2.7.1.202). Catalysed by fructose PTS system EIIBC or EIIC component: BgCN_0414, BgCN_0655.

This pathway is Fructose and mannose metabolism - Borreliella garinii NMJW1.
KEGG pathway bgn00051
Class: Metabolism > Carbohydrate metabolism
